One subsystem of Path2Models BMID000000140915, a genome-scale metabolic model of Bacillus coagulans (strain 2-6): 3 reactions and 6 genes.
The model assigns no subsystems; reactions are grouped by the KEGG pathway of their KEGG reaction, so a group may be only a fragment of its pathway. Arrows are two-way because the pipeline did not curate directions.

1. D-alanine:D-alanine ligase (ADP-forming), EC 6.3.2.4
   H(+) + D-alanyl-D-alanine + ADP + phosphate ⇌ 2 D-alanine zwitterion + ATP  (intracellular)
   Genes: BCO26_2770 or MetaCyc_GHC1_2845_MONOMER

2. D-Alanine:2-oxoglutarate aminotransferase, EC 2.6.1.21
   pyruvate + D-glutamate ⇌ D-alanine zwitterion + 2-oxoglutarate  (intracellular)
   Genes: BCO26_2051 or MetaCyc_GHC1_2074_MONOMER

3. alanine racemase, EC 5.1.1.1
   D-alanine zwitterion ⇌ L-alanine zwitterion  (intracellular)
   Genes: BCO26_2751 or MetaCyc_GHC1_2826_MONOMER

Subsystem: D-Alanine metabolism